Cardiolipin Biosynthesis CL(i-12:0/i-17:0/a-25:0/a-15:0)[rac] (PW474111)

Organism: Homo sapiens
Category: Metabolic

Summary:
Cardiolipin (CL) is an important component of the inner mitochondrial membrane where it constitutes about 20% of the total lipid composition. It is essential for the optimal function of numerous enzymes that are involved in mitochondrial energy metabolism (Wikipedia). Cardiolipin biosynthesis occurs mainly in the mitochondria, but there also exists an alternative synthesis route for CDP-diacylglycerol that takes place in the endoplasmic reticulum. This second route may supplement this pathway. All membrane-localized enzymes are coloured dark green in the image. First, dihydroxyacetone phosphate (or glycerone phosphate) from glycolysis is used by the cytosolic enzyme glycerol-3-phosphate dehydrogenase [NAD(+)] to synthesize sn-glycerol 3-phosphate. Second, the mitochondrial outer membrane enzyme glycerol-3-phosphate acyltransferase esterifies an acyl-group to the sn-1 position of sn-glycerol 3-phosphate to form 1-acyl-sn-glycerol 3-phosphate (lysophosphatidic acid or LPA). Third, the enzyme 1-acyl-sn-glycerol-3-phosphate acyltransferase converts LPA into phosphatidic acid (PA or 1,2-diacyl-sn-glycerol 3-phosphate) by esterifying an acyl-group to the sn-2 position of the glycerol backbone. PA is then transferred to the inner mitochondrial membrane to continue cardiolipin synthesis. Fourth, magnesium-dependent phosphatidate cytidylyltransferase catalyzes the conversion of PA into CDP-diacylglycerol. Fifth, CDP-diacylglycerol--glycerol-3-phosphate 3-phosphatidyltransferase synthesizes phosphatidylglycerophosphate (PGP). Sixth, phosphatidylglycerophosphatase and protein-tyrosine phosphatase dephosphorylates PGP to form phosphatidylglycerol (PG). Last, cardiolipin synthase catalyzes the synthesis of cardiolipin by transferring a phosphatidyl group from a second CDP-diacylglycerol to PG. It requires a divalent metal cation cofactor.

Reactions among these elements:
1. Dihydroxyacetone phosphate + NADH => Glycerol 3-phosphate + NAD; catalysed by Glycerol-3-phosphate dehydrogenase [NAD(+)], cytoplasmic (GPD1)
2. Isododecanoyl-CoA + Glycerol 3-phosphate => Coenzyme A + LysoPA(i-12:0/0:0); catalysed by Glycerol-3-phosphate acyltransferase (GPAM)
3. LysoPA(i-12:0/0:0) + Isoheptadecanoyl-CoA => PA(i-12:0/i-17:0) + Coenzyme A; catalysed by 1-Acyl-sn-glycerol-3-phosphate acyltransferase epsilon (AGPAT5)
4. Cytidine triphosphate + PA(i-12:0/i-17:0) => Pyrophosphate + CDP-DG(i-12:0/i-17:0); catalysed by Phosphatidate cytidylyltransferase 2 (CDS2)
5. CDP-DG(i-12:0/i-17:0) + Glycerol 3-phosphate => PGP(i-12:0/i-17:0) + Cytidine monophosphate; catalysed by CDP-diacylglycerol--glycerol-3-phosphate 3-phosphatidyltransferase, mitochondrial (PGS1)

Proteins:
Glycerol-3-phosphate dehydrogenase [NAD(+)], cytoplasmic (GPD1, P21695); 1-Acyl-sn-glycerol-3-phosphate acyltransferase epsilon (AGPAT5, Q9NUQ2); Phosphatidate cytidylyltransferase 2 (CDS2, O95674); CDP-diacylglycerol--glycerol-3-phosphate 3-phosphatidyltransferase, mitochondrial (PGS1, Q32NB8); Phosphatidylglycerophosphatase and protein-tyrosine phosphatase 1 (PTPMT1, Q8WUK0); Cardiolipin synthase (CRLS1, Q9UJA2); Glycerol-3-phosphate acyltransferase

Genes in the diagram:
GPAM

Metabolites:
CDP-DG(a-25:0/a-15:0); CDP-DG(i-12:0/i-17:0); Coenzyme A; Cytidine monophosphate; Cytidine triphosphate; Dihydroxyacetone phosphate; Glycerol 3-phosphate; Hydrogen Ion; Isododecanoyl-CoA; Isoheptadecanoyl-CoA; LysoPA(i-12:0/0:0); NAD; NADH; PA(i-12:0/i-17:0); PG(16:0/16:0); PGP(i-12:0/i-17:0); Phosphate; Pyrophosphate; Water

References:
PMID 16678169, PMID 21173190, PMID 22409430, PMID 18238778, PMID 16460752